AGORA2 Staphylococcus aureus subsp aureus N315: Folate metabolism
Organism: Staphylococcus aureus subsp aureus N315
24 reactions and 18 genes.

reaction | equation | compartment | EC | gene rule | PMID
4-amino-4-deoxychorismate synthase | chorismate + L-glutamine => 4-amino-4-deoxychorismate + L-glutamate | cytosol | 2.6.1.85 | 158879.11.699_21.peg or 158879.11.700_22.peg | -
4-aminobenzoate synthase | 4-amino-4-deoxychorismate => 4-Aminobenzoate + H+ + Pyruvate | cytosol | 4.1.3.38 | 158879.11.701.peg | -
dihydropteroate synthase | 2-Amino-4-hydroxy-6-hydroxymethyl-7,8-dihydropteridine + 4-Aminobenzoate => Dihydropteroate + H2O | cytosol | 2.5.1.15 | SA_RS02715 | -
dihydrofolate synthase | ATP + Dihydropteroate + L-glutamate => ADP + 7,8-Dihydrofolate + H+ + phosphate | cytosol | 6.3.2.12 | 158879.11.1605_11_19.peg | -
dihydrofolate reductase | 7,8-Dihydrofolate + NADP+ <=> Folate + NADPH | cytosol | 1.5.1.3 | SA_RS07140 | -
Dihydrofolate Reductase | 7,8-Dihydrofolate + H+ + NADPH <=> NADP+ + 5,6,7,8-Tetrahydrofolate | cytosol | 1.5.1.3 | 158879.11.1353_12.peg | -
TetrahydrofolateL-glutamate gamma-ligase (ADP-forming) | ATP + L-glutamate + 5,6,7,8-Tetrahydrofolate => ADP + H+ + phosphate + Tetrahydrofolyl-[Glu](2) | cytosol | 6.3.2.17 | 158879.11.1605_11_19.peg | -
Formate-Tetrahydrofolate Ligase | ATP + Formate + 5,6,7,8-Tetrahydrofolate => 10-Formyltetrahydrofolate + ADP + phosphate | cytosol | 6.3.2.17 | SA_RS08760 | -
Folylpolyglutamate Synthetase (10Fthf) | 10-Formyltetrahydrofolate + ATP + 4 L-glutamate => 10-formyltetrahydrofolate-[Glu](5) + ADP + 3 H2O + H+ + phosphate | cytosol | 6.3.2.17 | SA_RS08370 and SA_RS08370 | -
Methenyltetrahydrofolate Cyclohydrolase | H2O + 5,10-Methenyltetrahydrofolate <=> 10-Formyltetrahydrofolate + H+ | cytosol | 3.5.4.9 | SA_RS08760 or (SA_RS05190 and SA_RS05190) | -
dihydropteroate synthase | 2-Amino-4-hydroxy-6-hydroxymethyl-7,8-dihydropteridine diphosphate + 4-Aminobenzoate => Dihydropteroate + Diphosphate | cytosol | 2.5.1.15 | 158879.11.497.peg | -
alkaline phosphatase (Dihydroneopterin) | 7,8-dihydroneopterin 3-triphosphate(4-) + 3 H2O => Dihydroneopterin + 2 H+ + 3 phosphate | cytosol | 3.1.3.1 | SA_RS13880 | -
dihydroneopterin aldolase | Dihydroneopterin => 2-Amino-4-hydroxy-6-hydroxymethyl-7,8-dihydropteridine + glycolaldehyde | cytosol | 4.1.2.25 | 158879.11.498_7.peg | -
2-amino-4-hydroxy-6-hydroxymethyldihydropteridine diphosphokinase | 2-Amino-4-hydroxy-6-hydroxymethyl-7,8-dihydropteridine + ATP => 2-Amino-4-hydroxy-6-hydroxymethyl-7,8-dihydropteridine diphosphate + AMP + H+ | cytosol | 2.7.6.3 | 158879.11.499.peg | -
Meso-diaminopimelate D-dehydrogenase | meso-2,6-Diaminoheptanedioate + H2O + NADP+ <=> H+ + L-2-Amino-6-oxopimelate + NADPH + Ammonium | cytosol | 1.4.1.16 | 158879.11.1326.peg | -
Dihydroneopterin triphosphate pyrophosphatase | 7,8-dihydroneopterin 3-triphosphate(4-) + H2O => Dihydroneopterin monophosphate + H+ + Diphosphate | cytosol | 3.6.1.- | - | -
Dihydroneopterin monophosphate dephosphorylase | Dihydroneopterin monophosphate + H2O => Dihydroneopterin + phosphate | cytosol | 3.6.1.- | - | -
5-Formethyltetrahydrofolate Cyclo-Ligase | 5-formyltetrahydrofolate(2-) + ATP => ADP + 5,10-Methenyltetrahydrofolate + phosphate | cytosol | 6.3.3.2 | SA_RS07805 | -
Methylenetetrahydrofolate Dehydrogenase (NADP) | 5,10-Methylenetetrahydrofolate + NADP+ <=> 5,10-Methenyltetrahydrofolate + NADPH | cytosol | 1.5.1.5 | SA_RS05190 and SA_RS05190 | -
methylenetetrahydrofolate reductase NADPH2 | 5-Methyltetrahydrofolate + NADP+ <=> 2 H+ + 5,10-Methylenetetrahydrofolate + NADPH | cytosol | 1.5.1.20 | SA_RS01975 | -
GTP 7, 8-8, 9-Dihydrolase | GTP + H2O => Formamidopyrimidine nucleoside triphosphate | cytosol | 3.5.4.16 | SA_RS03050 | -
Formamidopyrimidine Nucleoside Triphosphate 7, 8-8, 9-Dihydrolase | Formamidopyrimidine nucleoside triphosphate + H2O => 2,5-Diaminopyrimidine nucleoside triphosphate + Formate + H+ | cytosol | 3.5.4.16 | SA_RS03050 | -
GTP 7, 8-8, 9-Dihydrolase | 2,5-Diaminopyrimidine nucleoside triphosphate => 2,5-Diamino-6-(5-triphosphoryl-3,4-trihydroxy-2-oxopentyl)- amino-4-oxopyrimidine | cytosol | 3.5.4.16 | SA_RS03050 | -
2-Amino-4-Hydroxy-6- (Erythro-1, 2, 3-Trihydroxypropyl) Dihydropteridine Triphosphate 7, 8-8, 9-Dihydrolase | 7,8-dihydroneopterin 3-triphosphate(4-) + H2O => 2,5-Diamino-6-(5-triphosphoryl-3,4-trihydroxy-2-oxopentyl)- amino-4-oxopyrimidine | cytosol | 3.5.4.16 | SA_RS03050 | -